palmitoleate biosynthesis I (from (5Z)-dodec-5-enoate) in Alteromonas macleodii
Subsystem of MIT1002_union_SEED_model (C-CoMP-STC/GEM-mit1002), a genome-scale metabolic model of Alteromonas macleodii. It holds 6 reactions and 6 genes.
The model file names no subsystems; reactions are grouped by the subsystem or pathway that their identifiers have in BiGG, VMH, KEGG or MetaCyc, so a group may be only a fragment of its pathway.

1. RXN-10654 (rxn21008_c0), EC 2.3.1.41
   2 H+ + Malonyl-acyl-carrierprotein- + Cis-Delta5-dodecenoyl-ACPs => CO2 + ACP + 3-oxo-cis-D7-tetradecenoyl-ACPs  (cytosol_0)
   Genes: MIT1002_02538

2. RXN-10655 (rxn21009_c0), EC 1.1.1.100
   NADPH + 3-oxo-cis-D7-tetradecenoyl-ACPs <=> NADP + H+ + 3-hydroxy-cis-D7-tetraecenoyl-ACPs  (cytosol_0)
   Genes: MIT1002_02505 or MIT1002_01733 or MIT1002_01601

3. RXN-10656 (rxn21010_c0), EC 4.2.1.59
   3-hydroxy-cis-D7-tetraecenoyl-ACPs => H2O + Trans-D3-cis-D7-tetradecenoyl-ACPs  (cytosol_0)
   Genes: MIT1002_02041 or MIT1002_01014

4. RXN-10658 (rxn21012_c0), EC 2.3.1.41
   2 H+ + Malonyl-acyl-carrierprotein- + Cis-Delta7-tetradecenoyl-ACPs => CO2 + ACP + 3-oxo-cis-D9-hexadecenoyl-ACPs  (cytosol_0)
   Genes: MIT1002_02538

5. RXN-10659 (rxn21013_c0), EC 1.1.1.100
   NADPH + 3-oxo-cis-D9-hexadecenoyl-ACPs <=> NADP + 3-hydroxy-cis-D9-hexaecenoyl-ACPs  (cytosol_0)
   Genes: MIT1002_01601 or MIT1002_02505 or MIT1002_01733

6. RXN-10660 (rxn21014_c0), EC 4.2.1.59
   3-hydroxy-cis-D9-hexaecenoyl-ACPs => H2O + O-[S-(2E,9Z-hexadecadienoylpantetheine)-4'-phosphoryl]-L-serine residue  (cytosol_0)
   Genes: MIT1002_01014 or MIT1002_02041